AA5 (Toepfer-Lab/C7-maize-syncom): Alanine and Aspartate Metabolism
Organism: an organism or community that the file does not name
11 reactions and 15 genes.
The model file names no subsystems; reactions are grouped by the subsystem or pathway that their identifiers have in BiGG, VMH, KEGG or MetaCyc, so a group may be only a fragment of its pathway.

1. Alanine racemase (ALAR), EC 5.1.1.1
   L-Alanine ⇌ D-Alanine  (cytosol)
   Genes: WP_079241442.1 or WP_079242135.1 or WP_079243692.1

2. D-Amino acid dehydrogenase (DAAD), EC 1.4.99.1
   D-Alanine + FAD + H2O → FADH2 + Ammonium + Pyruvate  (cytosol)
   Genes: WP_079241728.1

3. L-alanine transaminase (ALATA_L), EC 2.6.1.2
   2-Oxoglutarate + L-Alanine ⇌ L-Glutamate + Pyruvate  (cytosol)
   Genes: WP_034694997.1 or WP_238594314.1

4. Aspartate transaminase (ASPTA), EC 2.6.1.1
   2-Oxoglutarate + L-Aspartate ⇌ L-Glutamate + Oxaloacetate  (cytosol)
   Genes: WP_034694997.1 or WP_079241406.1 or WP_079241828.1 or WP_079241973.1

5. L-asparaginase (ASNNpp), EC 3.5.1.1, 3.5.1.38, 3.5.5.4
   L-Asparagine + H2O → L-Aspartate + Ammonium  (periplasm)
   Genes: WP_079240590.1

6. Aspartate racemase (ASPR), EC 5.1.1.13
   D-Aspartate ⇌ L-Aspartate  (cytosol)
   Genes: WP_052187021.1

7. Asparagine synthase (glutamine-hydrolysing) (ASNS1), EC 6.3.5.4
   L-Aspartate + ATP + L-Glutamine + H2O → AMP + L-Asparagine + L-Glutamate + H+ + Diphosphate  (cytosol)
   Genes: WP_079240618.1 or WP_079243491.1

8. L-asparaginase (ASNN), EC 3.5.1.1, 3.5.1.38, 3.5.5.4
   L-Asparagine + H2O → L-Aspartate + Ammonium  (cytosol)
   Genes: WP_079240590.1

9. Asparagine synthetase (ASNS2), EC 6.3.1.1, 6.3.5.4
   L-Aspartate + ATP + Ammonium → AMP + L-Asparagine + H+ + Diphosphate  (cytosol)
   Genes: WP_079240618.1

10. L-aspartate oxidase (ASPO1), EC 1.4.3.16, 1.4.3.2
   L-Aspartate + H2O + O2 → Hydrogen peroxide + Ammonium + Oxaloacetate  (cytosol)
   Genes: WP_079241278.1

11. L-aspartase (ASPT), EC 4.3.1.1
   L-Aspartate → Fumarate + Ammonium  (cytosol)
   Genes: WP_079240740.1

Genes: WP_079241442.1, WP_079242135.1, WP_079243692.1, WP_034694997.1, WP_238594314.1, WP_079240590.1, WP_079240618.1, WP_079243491.1, WP_079241278.1, WP_052187021.1, WP_079240740.1, WP_079241406.1, WP_079241828.1, WP_079241973.1, WP_079241728.1